GCA_003479805.1 (dienerlab/2026_strain_course): ISOBILE-BIOSYN
Organism: an organism or community that the file does not name
4 reactions and 1 gene.

1. 3alpha-Hydroxy-5beta-cholanate:NAD+ oxidoreductase (rxn02890_c0), EC 1.1.1.52
   NAD + Lithocholate <=> H+ + NADH + 3-Oxo-5beta-cholanate  (cytosol)

2. lithocholate dehydrogenase (rxn23106_c0), EC 1.1.1.-
   NADP + Lithocholate <=> H+ + NADPH + 3-Oxo-5beta-cholanate  (cytosol)
   Genes: QUHV01000009_1_76

3. 3alpha-hydroxycholanate dehydrogenase (NADP+) utilizing DCA (rxn44816_c0)
   NADP + Deoxycholate <=> H+ + NADPH + (5beta,12alpha)-12-hydroxy-3-oxocholan-24-oate  (cytosol)
   Genes: QUHV01000009_1_76

4. 3alpha-hydroxycholanate dehydrogenase (NAD+) utilizing DCA (rxn45097_c0)
   NAD + Deoxycholate <=> H+ + NADH + (5beta,12alpha)-12-hydroxy-3-oxocholan-24-oate  (cytosol)